Metabolic pathways - Teichococcus cervicalis (part 6 of 8)
KEGG pathway rcv01100
Organism: Teichococcus cervicalis (Prokaryotes > Bacteria > Alphaproteobacteria > Roseomonas)
Derived from the reference map by orthology, which does not show that the pathway is active here.

Further reactions:
* 2-Methylpropanoyl-CoA <=> 2-Methylprop-2-enoyl-CoA. 2-Methylpropanoyl-CoA + Acceptor <=> 2-Methylprop-2-enoyl-CoA + Reduced acceptor (R02661, EC 1.3.8.7). Catalysed by acyl-CoA dehydrogenase: PFY06_10010, PFY06_10040, PFY06_11980, PFY06_16455, PFY06_16465.
* 2-Methylprop-2-enoyl-CoA <=> (S)-3-Hydroxyisobutyryl-CoA. 2-Methylprop-2-enoyl-CoA + H2O <=> (S)-3-Hydroxyisobutyryl-CoA (R04224, EC 4.2.1.17). Catalysed by enoyl-CoA hydratase: PFY06_17375.
* (S)-3-Hydroxyisobutyrate <=> (S)-Methylmalonate semialdehyde. (S)-3-Hydroxyisobutyrate + NAD+ <=> (S)-Methylmalonate semialdehyde + NADH + H+ (R05066, EC 1.1.1.31). Catalysed by 3-hydroxyisobutyrate dehydrogenase: PFY06_19400, PFY06_21385.
* (S)-Methylmalonate semialdehyde <=> Methylmalonate. (S)-Methylmalonate semialdehyde + NAD+ + H2O <=> Methylmalonate + NADH + H+ (R03869, EC 1.2.1.3). Catalysed by aldehyde dehydrogenase (NAD+): PFY06_06960, PFY06_12025, PFY06_21380.
* (S)-Methylmalonate semialdehyde <=> L-3-Aminoisobutanoate. L-Alanine + (S)-Methylmalonate semialdehyde <=> Pyruvate + L-3-Aminoisobutanoate (R04187, EC 2.6.1.18). Catalysed by beta-alanine--pyruvate transaminase: PFY06_01305, PFY06_18020.
* D-Phenylalanine <=> Phenylpyruvate. D-Phenylalanine + H2O + Quinone <=> Phenylpyruvate + Ammonia + Hydroquinone (R01374, EC 1.4.5.1). Catalysed by D-amino-acid dehydrogenase: PFY06_04425, PFY06_11385, PFY06_18585.
* Phenylpyruvate <=> 2-Hydroxyphenylacetate. Phenylpyruvate + Oxygen <=> 2-Hydroxyphenylacetate + CO2 (R01372, EC 1.13.11.27). Catalysed by 4-hydroxyphenylpyruvate dioxygenase: hppD.
* D-Phenylalanine <=> Phenylpyruvate. D-Phenylalanine + 2-Oxoglutarate <=> Phenylpyruvate + D-Glutamate (R01582, EC 2.6.1.21). Catalysed by D-alanine transaminase: PFY06_09700.
* 2-Phenylacetamide <=> Phenylacetic acid. 2-Phenylacetamide + H2O <=> Phenylacetic acid + Ammonia (R02540, EC 3.5.1.4). Catalysed by amidase: PFY06_04185, PFY06_13325, PFY06_18030, PFY06_19640.
* 3-Fumarylpyruvate <=> Fumarate + Pyruvate. 3-Fumarylpyruvate + H2O <=> Fumarate + Pyruvate (R01085, EC 3.7.1.20). Catalysed by fumarylpyruvate hydrolase: PFY06_18975.
* Itaconate <=> Itaconyl-CoA. ATP + Itaconate + CoA <=> ADP + Orthophosphate + Itaconyl-CoA (R02404, EC 6.2.1.5). Catalysed by succinyl-CoA synthetase alpha subunit: sucD; succinyl-CoA synthetase beta subunit: sucC.
* Itaconate <=> Itaconyl-CoA. Succinyl-CoA + Itaconate <=> Succinate + Itaconyl-CoA (R02407, EC 2.8.3.-). Catalysed by itaconate CoA-transferase: PFY06_16460.
* Glycerone phosphate <=> Methylglyoxal. Glycerone phosphate <=> Methylglyoxal + Orthophosphate (R01016, EC 4.2.3.3). Catalysed by methylglyoxal synthase: PFY06_13010.
* D-Ribulose 5-phosphate <=> D-Ribulose. ATP + D-Ribulose <=> ADP + D-Ribulose 5-phosphate (R01526, EC 2.7.1.47). Catalysed by D-ribulokinase: PFY06_19730.
* GTP <=> GMP. GTP + H2O <=> GMP + Diphosphate (R00426, EC 3.6.1.9). Catalysed by nucleoside triphosphate diphosphatase: mazG.
* GTP <=> Guanosine 3'-diphosphate 5'-triphosphate. ATP + GTP <=> AMP + Guanosine 3'-diphosphate 5'-triphosphate (R00429, EC 2.7.6.5). Catalysed by GTP diphosphokinase / guanosine-3',5'-bis(diphosphate) 3'-diphosphatase: PFY06_11510.
* Guanosine 3'-diphosphate 5'-triphosphate <=> Guanosine 3',5'-bis(diphosphate). Guanosine 3'-diphosphate 5'-triphosphate + H2O <=> Guanosine 3',5'-bis(diphosphate) + Orthophosphate (R03409, EC 3.6.1.11, 3.6.1.40). Catalysed by exopolyphosphatase / guanosine-5'-triphosphate,3'-diphosphate pyrophosphatase: PFY06_08235, PFY06_14095.
* Guanosine 3',5'-bis(diphosphate) <=> GDP. Guanosine 3',5'-bis(diphosphate) + H2O <=> GDP + Diphosphate (R00336, EC 3.1.7.2). Catalysed by GTP diphosphokinase / guanosine-3',5'-bis(diphosphate) 3'-diphosphatase: PFY06_11510.
* GDP <=> GTP. GTP + Pyruvate <=> GDP + Phosphoenolpyruvate (R00430, EC 2.7.1.40). Catalysed by pyruvate kinase: pyk.
* Guanine <=> GMP. GMP + Diphosphate <=> Guanine + 5-Phospho-alpha-D-ribose 1-diphosphate (R01229, EC 2.4.2.22). Catalysed by xanthine phosphoribosyltransferase: gpt (PFY06_11275).
* Xanthine <=> Xanthosine 5'-phosphate. Xanthosine 5'-phosphate + Diphosphate <=> Xanthine + 5-Phospho-alpha-D-ribose 1-diphosphate (R02142, EC 2.4.2.22). Catalysed by xanthine phosphoribosyltransferase: gpt.
* Xanthosine 5'-phosphate <=> Xanthosine. Xanthosine 5'-phosphate + H2O <=> Xanthosine + Orthophosphate (R02719, EC 3.1.3.5). Catalysed by 5'-nucleotidase / UDP-sugar diphosphatase: PFY06_00900.
* dGTP <=> dGMP. dGTP + H2O <=> dGMP + Diphosphate (R01855, EC 3.6.1.-). Catalysed by XTP/dITP diphosphohydrolase: PFY06_01310.
* dGTP <=> Deoxyguanosine. dGTP + H2O <=> Deoxyguanosine + Triphosphate (R01856, EC 3.1.5.1). Catalysed by dGTPase: dgt (PFY06_04845), PFY06_09555.
* Deoxyguanosine <=> dGMP. dGMP + H2O <=> Deoxyguanosine + Orthophosphate (R01968, EC 3.1.3.5). Catalysed by 5'-nucleotidase / UDP-sugar diphosphatase: PFY06_00900.
* Tetrahydrofolate <=> 10-Formyltetrahydrofolate. 10-Formyltetrahydrofolate + H2O <=> Formate + Tetrahydrofolate (R00944, EC 3.5.1.10). Catalysed by formyltetrahydrofolate deformylase: purU (PFY06_07550).
* Folinic acid <=> 5,10-Methenyltetrahydrofolate. ATP + Folinic acid + H+ <=> ADP + Orthophosphate + 5,10-Methenyltetrahydrofolate (R02301, EC 6.3.3.2). Catalysed by 5-formyltetrahydrofolate cyclo-ligase: PFY06_11795.
* Tetrahydrofolate <=> 10-Formyltetrahydrofolate. L-Methionyl-tRNA + 10-Formyltetrahydrofolate <=> Tetrahydrofolate + N-Formylmethionyl-tRNA (R03940, EC 2.1.2.9). Catalysed by methionyl-tRNA formyltransferase: fmt (PFY06_10265).
* Tetrahydrofolate <=> 5,10-Methenyltetrahydrofolate. 5'-Phosphoribosylglycinamide + 5,10-Methenyltetrahydrofolate + H2O <=> 5'-Phosphoribosyl-N-formylglycinamide + Tetrahydrofolate (R04326, EC 2.1.2.2). Catalysed by phosphoribosylglycinamide formyltransferase 1: purN.
* L-Methionine <=> Methanethiol. O-Acetyl-L-homoserine + Methanethiol <=> L-Methionine + Acetate (R00651, EC 2.5.1.49). Catalysed by O-acetylhomoserine (thiol)-lyase: PFY06_18625.
* Thiosulfate <=> Sulfite. Thiosulfate + Cyanide ion <=> Sulfite + Thiocyanate (R01931, EC 2.8.1.1). Catalysed by thiosulfate/3-mercaptopyruvate sulfurtransferase: sseA.
* Adenosine <=> Adenine. Adenosine + Orthophosphate <=> Adenine + alpha-D-Ribose 1-phosphate (R01561, EC 2.4.2.1). Catalysed by purine-nucleoside/S-methyl-5'-thioadenosine phosphorylase / adenosine deaminase: pgeF.
* AMP <=> Adenine. AMP + Diphosphate <=> Adenine + 5-Phospho-alpha-D-ribose 1-diphosphate (R00190, EC 2.4.2.7). Catalysed by adenine phosphoribosyltransferase: PFY06_05745.
* ATP <=> AMP. ATP + H2O <=> AMP + Diphosphate (R00087, EC 3.6.1.9). Catalysed by nucleoside triphosphate diphosphatase: mazG.
* dATP <=> dADP. dATP + Pyruvate <=> dADP + Phosphoenolpyruvate (R01138, EC 2.7.1.40). Catalysed by pyruvate kinase: pyk.
* dADP <=> dAMP. ATP + dAMP <=> ADP + dADP (R01547, EC 2.7.4.3). Catalysed by adenylate kinase: PFY06_16895.
* dAMP <=> Deoxyadenosine. dAMP + H2O <=> Deoxyadenosine + Orthophosphate (R02088, EC 3.1.3.5). Catalysed by 5'-nucleotidase / UDP-sugar diphosphatase: PFY06_00900.
* Methanesulfonic acid <=> Sulfite. Methanesulfonic acid + Reduced FMN + Oxygen <=> FMN + Sulfite + H2O + Formaldehyde (R10206, EC 1.14.14.34, 1.14.14.5). Catalysed by alkanesulfonate monooxygenase: PFY06_21030.
* Cob(I)yrinate a,c diamide <=> Adenosyl cobyrinate a,c diamide. Cob(I)yrinate a,c diamide + ATP <=> Adenosyl cobyrinate a,c diamide + Triphosphate (R05220, EC 2.5.1.17). Catalysed by cob(I)alamin adenosyltransferase: PFY06_00245; cob(I)alamin adenosyltransferase: cobO.
* 1-(5'-Phosphoribosyl)-5-amino-4-imidazolecarboxamide <=> 5-Amino-4-imidazolecarboxyamide. 1-(5'-Phosphoribosyl)-5-amino-4-imidazolecarboxamide + Diphosphate <=> 5-Amino-4-imidazolecarboxyamide + 5-Phospho-alpha-D-ribose 1-diphosphate (R04378, EC 2.4.2.7). Catalysed by adenine phosphoribosyltransferase: PFY06_05745.
* Hypoxanthine <=> Adenine. Adenine + H2O <=> Hypoxanthine + Ammonia (R01244, EC 3.5.4.2). Catalysed by adenine deaminase: PFY06_00530.
* Dimethylallyl diphosphate <=> tRNA containing 6-isopentenyladenosine. Dimethylallyl diphosphate + tRNA adenine <=> Diphosphate + tRNA containing 6-isopentenyladenosine (R01122, EC 2.5.1.75). Catalysed by tRNA dimethylallyltransferase: miaA (PFY06_06685).
* D-Fructose <=> D-Fructose 6-phosphate. ATP + D-Fructose <=> ADP + D-Fructose 6-phosphate (R00760, EC 2.7.1.4). Catalysed by fructokinase: PFY06_01905.
* D-Fructose 1-phosphate <=> Glycerone phosphate. D-Fructose 1-phosphate <=> Glycerone phosphate + D-Glyceraldehyde (R02568, EC 4.1.2.13). Catalysed by fructose-bisphosphate aldolase, class I: PFY06_11820.
* D-Fructose 1-phosphate <=> D-Fructose 1,6-bisphosphate. ATP + D-Fructose 1-phosphate <=> ADP + D-Fructose 1,6-bisphosphate (R13203, EC 2.7.1.56). Catalysed by 1-phosphofructokinase: pfkB (PFY06_10190).
* D-Mannose <=> D-Mannose 6-phosphate. Protein N(pi)-phospho-L-histidine + D-Mannose <=> Protein histidine + D-Mannose 6-phosphate (R02630, EC 2.7.1.191). Catalysed by mannose PTS system EIIA component: PFY06_00470.
* D-Fructose <=> D-Fructose 1-phosphate. Protein N(pi)-phospho-L-histidine + D-Fructose <=> Protein histidine + D-Fructose 1-phosphate (R03232, EC 2.7.1.202). Catalysed by fructose PTS system EIIBC or EIIC component: PFY06_10185.
* beta-D-Glucose <=> beta-D-Glucose 6-phosphate. ATP + beta-D-Glucose <=> ADP + beta-D-Glucose 6-phosphate (R01600, EC 2.7.1.2). Catalysed by glucokinase: glk.
* CTP <=> CMP. CTP + H2O <=> CMP + Diphosphate (R00515, EC 3.6.1.9, 3.6.1.-). Catalysed by nucleoside triphosphate diphosphatase: mazG; nucleoside triphosphate pyrophosphatase: PFY06_01190, PFY06_06125.
* CMP <=> Cytidine. CMP + H2O <=> Cytidine + Orthophosphate (R00511, EC 3.1.3.5). Catalysed by 5'-nucleotidase / UDP-sugar diphosphatase: PFY06_00900.
* CDP <=> CMP. ATP + CMP <=> ADP + CDP (R00512, EC 2.7.4.25). Catalysed by CMP/dCMP kinase: cmk (PFY06_01220).
* dCTP <=> dUTP. dCTP + H2O <=> dUTP + Ammonia (R02325, EC 3.5.4.13). Catalysed by dCTP deaminase: dcd (PFY06_06155).
* dUDP <=> dUMP. ATP + dUMP <=> ADP + dUDP (R02098, EC 2.7.4.9). Catalysed by dTMP kinase: tmk.
* dUMP <=> dCMP. dCMP + H2O <=> dUMP + Ammonia (R01663, EC 3.5.4.12). Catalysed by dCMP deaminase: PFY06_04460.
* L-Lysine <=> (3S)-3,6-Diaminohexanoate (R00461, EC 5.4.3.2). Catalysed by lysine 2,3-aminomutase: PFY06_11545.
* D-Lysine <=> 6-Amino-2-oxohexanoate. D-Lysine + 2-Oxo acid <=> 6-Amino-2-oxohexanoate + D-Amino acid (R02851, EC 2.6.1.21). Catalysed by D-alanine transaminase: PFY06_09700.
* L-Serine <=> 5,10-Methylenetetrahydromethanopterin. L-Serine + 5,6,7,8-Tetrahydromethanopterin <=> 5,10-Methylenetetrahydromethanopterin + Glycine + H2O (R09099, EC 2.1.2.1). Catalysed by glycine hydroxymethyltransferase: PFY06_06990.
* D-Glycerate <=> 2-Hydroxy-3-oxopropanoate. D-Glycerate + NAD+ <=> 2-Hydroxy-3-oxopropanoate + NADH + H+ (R01745, EC 1.1.1.60). Catalysed by 2-hydroxy-3-oxopropionate reductase: PFY06_09415.
* D-Glycerate <=> 2-Hydroxy-3-oxopropanoate. D-Glycerate + NADP+ <=> 2-Hydroxy-3-oxopropanoate + NADPH + H+ (R01747, EC 1.1.1.60). Catalysed by 2-hydroxy-3-oxopropionate reductase: PFY06_09415.
* N-Acetyl-D-glucosamine <=> N-Acetyl-alpha-D-glucosamine 1-phosphate. N-Acetyl-D-glucosamine + ATP <=> N-Acetyl-alpha-D-glucosamine 1-phosphate + ADP (R08968, EC 2.7.1.162, 2.7.1.-). Catalysed by N-acetylmuramate 1-kinase: PFY06_15775.
* Chitobiose <=> N-Acetyl-D-glucosamine. Chitobiose + H2O <=> 2 N-Acetyl-D-glucosamine (R00022, EC 3.2.1.52). Catalysed by beta-N-acetylhexosaminidase: nagZ (PFY06_09570).
* Uroporphyrinogen I <=> Coproporphyrinogen I. Uroporphyrinogen I <=> Coproporphyrinogen I + 4 CO2 (R04972, EC 4.1.1.37). Catalysed by uroporphyrinogen decarboxylase: hemE.
* Heme <=> Heme O. Heme + H2O + trans,trans-Farnesyl diphosphate <=> Heme O + Diphosphate (R07411, EC 2.5.1.141). Catalysed by heme o synthase: PFY06_13635.
* Heme O <=> Heme A. Heme O + H2O + 2 Acceptor <=> Heme A + 2 Reduced acceptor (R07412, EC 1.17.99.9). Catalysed by heme a synthase: PFY06_02170.
* Hydroxyproline <=> L-1-Pyrroline-3-hydroxy-5-carboxylate. Hydroxyproline + NAD+ <=> L-1-Pyrroline-3-hydroxy-5-carboxylate + NADH + H+ (R03291, EC 1.5.1.2). Catalysed by pyrroline-5-carboxylate reductase: proC.
* Hydroxyproline <=> L-1-Pyrroline-3-hydroxy-5-carboxylate. Hydroxyproline + NADP+ <=> L-1-Pyrroline-3-hydroxy-5-carboxylate + NADPH + H+ (R03293, EC 1.5.1.2). Catalysed by pyrroline-5-carboxylate reductase: proC.
* UMP <=> UTP. UTP + H2O <=> UMP + Diphosphate (R00662, EC 3.6.1.9, 3.6.1.-). Catalysed by nucleoside triphosphate diphosphatase: mazG; nucleoside triphosphate pyrophosphatase: PFY06_01190, PFY06_06125.
* UMP <=> Uridine. UMP + H2O <=> Uridine + Orthophosphate (R00963, EC 3.1.3.5). Catalysed by 5'-nucleotidase / UDP-sugar diphosphatase: PFY06_00900.
* UMP <=> Uracil. UMP + Diphosphate <=> Uracil + 5-Phospho-alpha-D-ribose 1-diphosphate (R00966, EC 2.4.2.9). Catalysed by uracil phosphoribosyltransferase: upp (PFY06_18570).
* Thiamin diphosphate <=> Thiamin triphosphate. Thiamin diphosphate + ADP <=> Thiamin triphosphate + AMP (R11319, EC 2.7.4.3). Catalysed by adenylate kinase: PFY06_16895.
* Inositol 1-phosphate <=> myo-Inositol. Inositol 1-phosphate + H2O <=> myo-Inositol + Orthophosphate (R01185, EC 3.1.3.25). Catalysed by myo-inositol-1(or 4)-monophosphatase: PFY06_12205.
* Menaquinone <=> Menaquinol. Menaquinone + H+ + NADH <=> Menaquinol + NAD+ (R02964, EC 1.6.5.2). Catalysed by NAD(P)H dehydrogenase (quinone): wrbA (PFY06_20390).
* 4-Hydroxybenzoate <=> 3,4-Dihydroxybenzoate. 4-Hydroxybenzoate + Oxygen + NADPH + H+ <=> 3,4-Dihydroxybenzoate + NADP+ + H2O (R01298, EC 1.14.13.2). Catalysed by p-hydroxybenzoate 3-monooxygenase: PFY06_04950.
* 2-Polyprenyl-6-methoxyphenol <=> 2-Polyprenyl-6-methoxy-1,4-benzoquinone. 2-Polyprenyl-6-methoxyphenol + Oxygen <=> 2-Polyprenyl-6-methoxy-1,4-benzoquinone + H2O (R08773, EC 1.14.13.-). Catalysed by 2-octaprenyl-6-methoxyphenol hydroxylase: PFY06_04690.
* Links Ubiquinol and Ubiquinone. 2 Ubiquinol + Oxygen + 4 H+ <=> 2 Ubiquinone + 2 H2O + 4 H+ (R11325, EC 7.1.1.7). Catalysed by cytochrome bd ubiquinol oxidase subunit I: PFY06_14165, PFY06_18225, PFY06_19895; cytochrome bd ubiquinol oxidase subunit II: cydB (PFY06_14170), PFY06_18220, cydB (PFY06_19900).
* Links Ubiquinol and Ubiquinone. 2 Ubiquinol + Oxygen + 8 H+ <=> 2 Ubiquinone + 2 H2O + 8 H+ (R11335, EC 7.1.1.3). Catalysed by cytochrome o ubiquinol oxidase subunit II: cyoA (PFY06_17955); cytochrome o ubiquinol oxidase subunit I: cyoB (PFY06_17950).
* meso-2,6-Diaminoheptanedioate <=> UDP-N-acetylmuramoyl-L-alanyl-gamma-D-glutamyl-meso-2,6-diaminopimelate. ATP + UDP-N-acetylmuramoyl-L-alanyl-D-glutamate + meso-2,6-Diaminoheptanedioate <=> ADP + Orthophosphate + UDP-N-acetylmuramoyl-L-alanyl-gamma-D-glutamyl-meso-2,6-diaminopimelate (R02788, EC 6.3.2.13). Catalysed by UDP-N-acetylmuramoyl-L-alanyl-D-glutamate--2,6-diaminopimelate ligase: PFY06_06540.
* UDP-N-acetylmuramoyl-L-alanyl-gamma-D-glutamyl-meso-2,6-diaminopimelate <=> UDP-N-acetylmuramoyl-L-alanyl-D-glutamyl-6-carboxy-L-lysyl-D-alanyl-D-alanine. ATP + UDP-N-acetylmuramoyl-L-alanyl-gamma-D-glutamyl-meso-2,6-diaminopimelate + D-Alanyl-D-alanine <=> ADP + Orthophosphate + UDP-N-acetylmuramoyl-L-alanyl-D-glutamyl-6-carboxy-L-lysyl-D-alanyl-D-alanine (R04617, EC 6.3.2.10). Catalysed by UDP-N-acetylmuramoyl-tripeptide--D-alanyl-D-alanine ligase: murF (PFY06_06535).
* UDP-N-acetylmuramoyl-L-alanyl-D-glutamyl-6-carboxy-L-lysyl-D-alanyl-D-alanine <=> Undecaprenyl-diphospho-N-acetylmuramoyl-L-alanyl-D-glutamyl-meso-2,6-diaminopimeloyl-D-alanyl-D-alanine. UDP-N-acetylmuramoyl-L-alanyl-D-glutamyl-6-carboxy-L-lysyl-D-alanyl-D-alanine + di-trans,poly-cis-Undecaprenyl phosphate <=> UMP + Undecaprenyl-diphospho-N-acetylmuramoyl-L-alanyl-D-glutamyl-meso-2,6-diaminopimeloyl-D-alanyl-D-alanine (R05630, EC 2.7.8.13). Catalysed by phospho-N-acetylmuramoyl-pentapeptide-transferase: mraY (PFY06_06530).
* Undecaprenyl-diphospho-N-acetylmuramoyl-L-alanyl-D-glutamyl-meso-2,6-diaminopimeloyl-D-alanyl-D-alanine <=> Undecaprenyl-diphospho-N-acetylmuramoyl-(N-acetylglucosamine)-L-alanyl-D-glutamyl-meso-2,6-diaminopimeloyl-D-alanyl-D-alanine. Undecaprenyl-diphospho-N-acetylmuramoyl-L-alanyl-D-glutamyl-meso-2,6-diaminopimeloyl-D-alanyl-D-alanine + UDP-N-acetyl-alpha-D-glucosamine <=> Undecaprenyl-diphospho-N-acetylmuramoyl-(N-acetylglucosamine)-L-alanyl-D-glutamyl-meso-2,6-diaminopimeloyl-D-alanyl-D-alanine + UDP (R05032, EC 2.4.1.227). Catalysed by UDP-N-acetylglucosamine--N-acetylmuramyl-(pentapeptide) pyrophosphoryl-undecaprenol N-acetylglucosamine transferase: murG (PFY06_06515).
* UDP-glucose <=> D-Glucose 1-phosphate. UDP-glucose + H2O <=> UMP + D-Glucose 1-phosphate (R00287, EC 3.6.1.9). Catalysed by nucleoside triphosphate diphosphatase: mazG.
* Sucrose <=> D-Glucose + D-Fructose. Sucrose + H2O <=> D-Fructose + D-Glucose (R00801, EC 3.2.1.20). Catalysed by alpha-glucosidase: PFY06_20965.
* UDP-glucose <=> alpha,alpha'-Trehalose 6-phosphate. UDP-glucose + alpha-D-Glucose 6-phosphate <=> UDP + alpha,alpha'-Trehalose 6-phosphate (R02737, EC 2.4.1.15). Catalysed by trehalose 6-phosphate synthase: PFY06_11065, PFY06_16730.
* UDP-glucose <=> Cellulose. UDP-glucose + Cellulose <=> UDP + Cellulose (R02889, EC 2.4.1.12). Catalysed by cellulose synthase (UDP-forming): bcsA (PFY06_15265).
* D-Glucuronolactone <=> D-Glucarate. D-Glucuronolactone + NAD+ + 2 H2O <=> D-Glucarate + NADH + H+ (R02957, EC 1.2.1.3). Catalysed by aldehyde dehydrogenase (NAD+): PFY06_06960, PFY06_12025, PFY06_21380.
* 5-Dehydro-4-deoxy-D-glucarate <=> 2,5-Dioxopentanoate. 5-Dehydro-4-deoxy-D-glucarate <=> 2,5-Dioxopentanoate + H2O + CO2 (R02279, EC 4.2.1.41). Catalysed by 5-dehydro-4-deoxyglucarate dehydratase: kdgD (PFY06_01890).
* L-Gulonate <=> D-Fructuronate. L-Gulonate + NAD+ <=> D-Fructuronate + NADH + H+ (R10848, EC 1.1.1.380). Catalysed by L-gulonate 5-dehydrogenase: PFY06_17860.
* 2-Dehydro-3-deoxy-L-arabinonate <=> 2,5-Dioxopentanoate. 2-Dehydro-3-deoxy-L-arabinonate <=> 2,5-Dioxopentanoate + H2O (R02278, EC 4.2.1.43). Catalysed by 2-keto-3-deoxy-L-arabinonate dehydratase: PFY06_19765.
* L-Arabinonate <=> 2-Dehydro-3-deoxy-L-arabinonate. L-Arabinonate <=> 2-Dehydro-3-deoxy-L-arabinonate + H2O (R02522, EC 4.2.1.25). Catalysed by L-arabonate dehydrase: PFY06_19770.
* Indole-3-acetaldehyde <=> Indole-3-acetate. Indole-3-acetaldehyde + NAD+ + H2O <=> Indole-3-acetate + NADH + H+ (R02678, EC 1.2.1.3). Catalysed by aldehyde dehydrogenase (NAD+): PFY06_06960, PFY06_12025, PFY06_21380.
* (Indol-3-yl)acetamide <=> Indole-3-acetate. (Indol-3-yl)acetamide + H2O <=> Indole-3-acetate + Ammonia (R03096, EC 3.5.1.4). Catalysed by amidase: PFY06_04185, PFY06_13325, PFY06_18030, PFY06_19640.
* (Indol-3-yl)acetamide <=> 3-Indoleacetonitrile. (Indol-3-yl)acetamide <=> 3-Indoleacetonitrile + H2O (R04020, EC 4.2.1.84). Catalysed by nitrile hydratase subunit alpha: nthA (PFY06_18525); nitrile hydratase subunit beta: nthB (PFY06_18530).
* 3-Oxoadipyl-CoA <=> 3-Oxoadipate. Succinyl-CoA + 3-Oxoadipate <=> Succinate + 3-Oxoadipyl-CoA (R02990, EC 2.8.3.6). Catalysed by 3-oxoadipate CoA-transferase, alpha subunit: PFY06_04900, PFY06_18200; 3-oxoadipate CoA-transferase, beta subunit: PFY06_04895, PFY06_18195.
* Formylanthranilate <=> Anthranilate. Formylanthranilate + H2O <=> Formate + Anthranilate (R00988, EC 3.5.1.9). Catalysed by arylformamidase: PFY06_01665.
* 3-Hydroxyanthranilate <=> Cinnavalininate. 2 3-Hydroxyanthranilate + 4 Oxygen <=> Cinnavalininate + 2 Superoxide + 2 Hydrogen peroxide + 2 H+ (R02670, EC 1.11.1.6). Catalysed by catalase: PFY06_18300.
* Nicotinate D-ribonucleotide <=> Nicotinate. Nicotinate D-ribonucleotide + Diphosphate + ADP + Orthophosphate <=> Nicotinate + 5-Phospho-alpha-D-ribose 1-diphosphate + ATP + H2O + H+ (R01724, EC 6.3.4.21). Catalysed by nicotinate phosphoribosyltransferase: PFY06_11300.
* Nicotinate D-ribonucleotide <=> Deamino-NAD+. Deamino-NAD+ + H2O <=> AMP + Nicotinate D-ribonucleotide (R03004, EC 3.6.1.22, 3.6.1.9). Catalysed by NAD+ diphosphatase: nudC (PFY06_01430); nucleoside triphosphate diphosphatase: mazG.
* Nicotinate D-ribonucleotide <=> Nicotinate D-ribonucleoside. Nicotinate D-ribonucleotide + H2O <=> Nicotinate D-ribonucleoside + Orthophosphate (R03346, EC 3.1.3.5). Catalysed by 5'-nucleotidase / UDP-sugar diphosphatase: PFY06_00900.
* NAD+ <=> NADP+. ATP + NAD+ <=> ADP + NADP+ (R00104, EC 2.7.1.23). Catalysed by NAD+ kinase: PFY06_16870.
* NAD+ <=> Nicotinamide. NAD+ + Histone N6-acetyl-L-lysine + H2O <=> Nicotinamide + Histone-L-lysine + O-Acetyl-ADP-ribose + H+ (R10633, EC 2.3.1.286). Catalysed by NAD-dependent protein deacetylase/lipoamidase: PFY06_05855.
* NAD+ <=> Nicotinamide. NAD+ + Protein N6-acetyl-L-lysine + H2O <=> Nicotinamide + Protein lysine + O-Acetyl-ADP-ribose + H+ (R10634, EC 2.3.1.286). Catalysed by NAD-dependent protein deacetylase/lipoamidase: PFY06_05855.
* NAD+ <=> NADP+. NADPH + NAD+ + H+ <=> NADP+ + NADH + H+ (R13176, EC 7.1.1.1). Catalysed by proton-translocating NAD(P)+ transhydrogenase subunit alpha: PFY06_15245, PFY06_15250; proton-translocating NAD(P)+ transhydrogenase subunit beta: PFY06_15240.
* dGDP <=> dGTP. dGTP + Pyruvate <=> dGDP + Phosphoenolpyruvate (R01858, EC 2.7.1.40). Catalysed by pyruvate kinase: pyk.
* dGDP <=> dGMP. ATP + dGMP <=> ADP + dGDP (R02090, EC 2.7.4.8). Catalysed by guanylate kinase: gmk.
* dCDP <=> dCMP. ATP + dCMP <=> ADP + dCDP (R01665, EC 2.7.4.25). Catalysed by CMP/dCMP kinase: cmk.
* L-Alanine <=> D-Alanine (R00401, EC 5.1.1.1). Catalysed by alanine racemase: alr (PFY06_03710).
* 2,3-Dihydroxytoluene <=> 2-Hydroxy-6-keto-2,4-heptadienoate. 2,3-Dihydroxytoluene + Oxygen <=> 2-Hydroxy-6-keto-2,4-heptadienoate (R04089, EC 1.13.11.2). Catalysed by catechol 2,3-dioxygenase: PFY06_01490.
* Formate <=> CO2. Formate + NAD+ <=> H+ + CO2 + NADH (R00519, EC 1.17.1.9). Catalysed by formate dehydrogenase major subunit: PFY06_02085; formate dehydrogenase iron-sulfur subunit: fdh3B (PFY06_02090); formate dehydrogenase subunit gamma: PFY06_02095.
* 4-Guanidinobutanamide <=> 4-Guanidinobutanoate. 4-Guanidinobutanamide + H2O <=> 4-Guanidinobutanoate + Ammonia (R03180, EC 3.5.1.4). Catalysed by amidase: PFY06_04185, PFY06_13325, PFY06_18030, PFY06_19640.
* D-Arginine <=> 5-Guanidino-2-oxopentanoate. D-Arginine + 2-Oxo acid <=> 5-Guanidino-2-oxopentanoate + D-Amino acid (R02924, EC 2.6.1.21). Catalysed by D-alanine transaminase: PFY06_09700.
* L-Arginine <=> Octopine. Octopine + H2O + Acceptor <=> L-Arginine + Pyruvate + Reduced acceptor (R12707). Catalysed by octopine oxidase subunit A: PFY06_04405; octopine oxidase subunit B: PFY06_04415.
* Indole <=> L-Tryptophan. L-Serine + Indole <=> L-Tryptophan + H2O (R00674, EC 4.2.1.20). Catalysed by tryptophan synthase alpha chain: trpA; tryptophan synthase beta chain: trpB.
* 3-Dehydroshikimate <=> Shikimate. Shikimate + NAD+ <=> 3-Dehydroshikimate + NADH + H+ (R06847, EC 1.1.1.24). Catalysed by quinate/shikimate dehydrogenase (NAD+): PFY06_04880.
* Pyridoxal phosphate <=> Pyridoxamine phosphate. Pyridoxamine phosphate + H2O + Oxygen <=> Pyridoxal phosphate + Ammonia + Hydrogen peroxide (R00277, EC 1.4.3.5). Catalysed by pyridoxamine 5'-phosphate oxidase: pdxH.
* Pyridoxamine phosphate <=> Pyridoxamine. ATP + Pyridoxamine <=> ADP + Pyridoxamine phosphate (R02493, EC 2.7.1.35). Catalysed by pyridoxine kinase: pdxY.
* D-Gluconic acid <=> D-Glucono-1,5-lactone. D-Glucono-1,5-lactone + H2O <=> D-Gluconic acid (R01519, EC 3.1.1.17). Catalysed by gluconolactonase: PFY06_01355, PFY06_04120, PFY06_14690, PFY06_15560, PFY06_18345.
* 2-Dehydro-3-deoxy-D-gluconate <=> (4S)-4,6-Dihydroxy-2,5-dioxohexanoate. 2-Dehydro-3-deoxy-D-gluconate + NAD+ <=> (4S)-4,6-Dihydroxy-2,5-dioxohexanoate + NADH + H+ (R01542, EC 1.1.1.127). Catalysed by 2-dehydro-3-deoxy-D-gluconate 5-dehydrogenase: PFY06_06305.
* O-Phospho-L-serine <=> L-Cysteine. O-Phospho-L-serine + Hydrogen sulfide <=> L-Cysteine + Orthophosphate (R07274, EC 2.5.1.47). Catalysed by cysteine synthase: cysK, PFY06_14350.
* Thiamine <=> 5-(2-Hydroxyethyl)-4-methylthiazole + 4-Amino-5-hydroxymethyl-2-methylpyrimidine. Thiamine + H2O <=> 4-Amino-5-hydroxymethyl-2-methylpyrimidine + 5-(2-Hydroxyethyl)-4-methylthiazole + H+ (R02133, EC 3.5.99.2). Catalysed by thiaminase (transcriptional activator TenA): PFY06_03665, PFY06_10485.
* 4-Amino-5-aminomethyl-2-methylpyrimidine <=> 4-Amino-5-hydroxymethyl-2-methylpyrimidine. 4-Amino-5-aminomethyl-2-methylpyrimidine + H2O <=> 4-Amino-5-hydroxymethyl-2-methylpyrimidine + Ammonia (R09993, EC 3.5.99.2). Catalysed by thiaminase (transcriptional activator TenA): PFY06_03665, PFY06_10485.
* dTTP <=> dTMP. dTTP + H2O <=> dTMP + Diphosphate (R11323, EC 3.6.1.9, 3.6.1.-). Catalysed by nucleoside triphosphate diphosphatase: mazG; nucleoside triphosphate pyrophosphatase: PFY06_01190, PFY06_06125.
* Thymidine <=> dTMP. dTMP + H2O <=> Thymidine + Orthophosphate (R01569, EC 3.1.3.5). Catalysed by 5'-nucleotidase / UDP-sugar diphosphatase: PFY06_00900.
* 3-Hydroxypimeloyl-CoA <=> 3-Oxopimeloyl-CoA. 3-Hydroxypimeloyl-CoA + NAD+ <=> 3-Oxopimeloyl-CoA + NADH + H+ (R05305, EC 1.1.1.35). Catalysed by 3-hydroxyacyl-CoA dehydrogenase: PFY06_02210.
* (S)-Allantoin <=> (R)(-)-Allantoin (R03925, EC 5.1.99.3). Catalysed by allantoin racemase: PFY06_04510.
* Urea <=> HCO3-. Urea + 2 H2O <=> HCO3- + 2 Ammonia (R13420, EC 3.5.1.5). Catalysed by urease subunit alpha: ureC (PFY06_13980); urease subunit beta: PFY06_13975; urease subunit gamma: PFY06_13970.
* HCO3- <=> CO2. HCO3- + H+ <=> CO2 + H2O (R10092, EC 4.2.1.1). Catalysed by carbonic anhydrase: PFY06_06830, PFY06_20165.
* alpha-Maltose 1-phosphate <=> Amylose. alpha-Maltose 1-phosphate + Amylose(n) <=> Orthophosphate + Amylose(n+2) (R09994, EC 2.4.99.16). Catalysed by starch synthase (maltosyl-transferring): PFY06_11920.
* Starch <=> Dextrin. Starch <=> Dextrin + Maltose (R02112, EC 3.2.1.1). Catalysed by maltose alpha-D-glucosyltransferase / alpha-amylase: treS (PFY06_11925).
* Maltodextrin <=> Maltose. Maltodextrin + H2O <=> Maltose (R11262, EC 3.2.1.1). Catalysed by maltose alpha-D-glucosyltransferase / alpha-amylase: treS.
* Maltose <=> D-Glucose. Maltose + H2O <=> 2 D-Glucose (R00028, EC 3.2.1.20). Catalysed by alpha-glucosidase: PFY06_20965.
* Maltose <=> alpha,alpha-Trehalose (R01557, EC 5.4.99.16). Catalysed by maltose alpha-D-glucosyltransferase / alpha-amylase: treS.
* Maltose <=> D-Glucose. Amylose + n D-Glucose <=> n Maltose (R05196, EC 2.4.1.25). Catalysed by 4-alpha-glucanotransferase: malQ.
* (2R)-3-Sulfolactate <=> 3-Sulfopyruvate. (2R)-3-Sulfolactate + NADP+ <=> 3-Sulfopyruvate + NADPH + H+ (R07137, EC 1.1.1.338). Catalysed by (2R)-3-sulfolactate dehydrogenase (NADP+): PFY06_00200.
* Reduced FMN <=> Dimethylbenzimidazole. Reduced FMN + Oxygen <=> Dimethylbenzimidazole + D-Erythrose 4-phosphate + H2O (R09083, EC 1.13.11.79). Catalysed by 5,6-dimethylbenzimidazole synthase: bluB (PFY06_17265).
* S-(Hydroxymethyl)glutathione <=> S-Formylglutathione. S-(Hydroxymethyl)glutathione + NAD+ <=> S-Formylglutathione + NADH + H+ (R06983, EC 1.1.1.284). Catalysed by S-(hydroxymethyl)glutathione dehydrogenase / alcohol dehydrogenase: PFY06_03555.
* D-Galacturonate <=> D-Galactaro-1,5-lactone. D-Galacturonate + NAD+ <=> D-Galactaro-1,5-lactone + NADH + H+ (R10841, EC 1.1.1.203). Catalysed by uronate dehydrogenase: PFY06_01830.
* D-Galactaro-1,4-lactone <=> 5-Dehydro-4-deoxy-D-glucarate (R10847, EC 5.5.1.27). Catalysed by D-galactarolactone cycloisomerase: PFY06_07215.
* Molybdoenzyme molybdenum cofactor <=> Guanylyl molybdenum cofactor. Molybdoenzyme molybdenum cofactor + GTP <=> Guanylyl molybdenum cofactor + Diphosphate (R11581, EC 2.7.7.77). Catalysed by molybdenum cofactor guanylyltransferase: mobA (PFY06_17165).
* Molybdoenzyme molybdenum cofactor <=> Cytidylyl molybdenum cofactor. Molybdoenzyme molybdenum cofactor + CTP <=> Cytidylyl molybdenum cofactor + Diphosphate (R11582, EC 2.7.7.76). Catalysed by molybdenum cofactor cytidylyltransferase: PFY06_11495.
* 5-Oxoproline <=> L-Glutamate. ATP + 5-Oxoproline + 2 H2O <=> ADP + Orthophosphate + L-Glutamate (R00251, EC 3.5.2.9). Catalysed by 5-oxoprolinase (ATP-hydrolysing): PFY06_06585.
* Propanoate <=> Propanoyl-CoA. ATP + Propanoate + CoA <=> ADP + Orthophosphate + Propanoyl-CoA (R00920, EC 6.2.1.13). Catalysed by acetate---CoA ligase (ADP-forming): PFY06_16510, PFY06_18725.
* Propanoate <=> Propanoyl-CoA. ATP + Propanoate + CoA <=> AMP + Diphosphate + Propanoyl-CoA (R00925, EC 6.2.1.1, 6.2.1.17). Catalysed by acetyl-CoA synthetase: acs; propionyl-CoA synthetase: PFY06_01515.
* Propanoate <=> Propanoyl phosphate. ATP + Propanoate <=> ADP + Propanoyl phosphate (R01353, EC 2.7.2.1). Catalysed by acetate kinase: PFY06_19135.
* D-Tagatose 6-phosphate <=> D-Tagatose 1,6-bisphosphate. D-Tagatose 6-phosphate + ATP <=> D-Tagatose 1,6-bisphosphate + ADP (R03236, EC 2.7.1.11). Catalysed by 6-phosphofructokinase 2: PFY06_20985.
* D-Tagatose 6-phosphate <=> D-Tagatose 1,6-bisphosphate. CTP + D-Tagatose 6-phosphate <=> CDP + D-Tagatose 1,6-bisphosphate (R03237, EC 2.7.1.11). Catalysed by 6-phosphofructokinase 2: PFY06_20985.
* D-Tagatose 6-phosphate <=> D-Tagatose 1,6-bisphosphate. UTP + D-Tagatose 6-phosphate <=> UDP + D-Tagatose 1,6-bisphosphate (R03238, EC 2.7.1.11). Catalysed by 6-phosphofructokinase 2: PFY06_20985.
* D-Tagatose 6-phosphate <=> D-Tagatose 1,6-bisphosphate. ITP + D-Tagatose 6-phosphate <=> IDP + D-Tagatose 1,6-bisphosphate (R03239, EC 2.7.1.11). Catalysed by 6-phosphofructokinase 2: PFY06_20985.
* myo-Inositol 4-phosphate <=> myo-Inositol. myo-Inositol 4-phosphate + H2O <=> myo-Inositol + Orthophosphate (R01186, EC 3.1.3.25). Catalysed by myo-inositol-1(or 4)-monophosphatase: PFY06_12205.
* Glycerone <=> Glycerol. Glycerol + NAD+ <=> Glycerone + NADH + H+ (R01034, EC 1.1.1.6). Catalysed by glycerol dehydrogenase: PFY06_06635.
* 4-Aminobutyraldehyde <=> 4-Aminobutanoate. 4-Aminobutyraldehyde + NADP+ + H2O <=> 4-Aminobutanoate + NADPH + H+ (R01986, EC 1.2.1.3). Catalysed by aldehyde dehydrogenase (NAD+): PFY06_06960, PFY06_12025, PFY06_21380.
* 4-Aminobutyraldehyde <=> 4-Aminobutanoate. 4-Aminobutyraldehyde + NAD+ + H2O <=> 4-Aminobutanoate + NADH + H+ (R02549, EC 1.2.1.3). Catalysed by aldehyde dehydrogenase (NAD+): PFY06_06960, PFY06_12025, PFY06_21380.
* 5-Hydroxy-N-formylkynurenine <=> 5-Hydroxykynurenine. 5-Hydroxy-N-formylkynurenine + H2O <=> 5-Hydroxykynurenine + Formate (R04911, EC 3.5.1.9). Catalysed by arylformamidase: PFY06_01665.
* 3,4-Dihydroxymandelaldehyde <=> 3,4-Dihydroxyphenylethyleneglycol. 3,4-Dihydroxyphenylethyleneglycol + NAD+ <=> 3,4-Dihydroxymandelaldehyde + NADH + H+ (R04880, EC 1.1.1.1). Catalysed by alcohol dehydrogenase: PFY06_08915; S-(hydroxymethyl)glutathione dehydrogenase / alcohol dehydrogenase: PFY06_03555.
